Pathway: Metabolic pathways - Psychrobacter sp. P2G3 (part 4 of 7)
KEGG pathway pspg01100
Organism: Psychrobacter sp. P2G3 (Prokaryotes > Bacteria > other Gammaproteobacteria > Psychrobacter)
The steps and any description are KEGG's general ones. This genome's genes are matched to them by orthology.

## Ubiquinone biosynthesis, prokaryotes, chorismate (+ polyprenyl-PP) => ubiquinol (module M00117, partly present)
Step 5: 2-Polyprenyl-6-hydroxyphenol <=> 2-Polyprenyl-6-methoxyphenol. 2-Polyprenyl-6-hydroxyphenol + S-Adenosyl-L-methionine <=> 2-Polyprenyl-6-methoxyphenol + S-Adenosyl-L-homocysteine (R08769, EC 2.1.1.222). Catalysed by 2-polyprenyl-6-hydroxyphenyl methylase / 3-demethylubiquinone-9 3-methyltransferase: AK823_00775.
Step 6: 2-Polyprenyl-6-methoxyphenol <=> 2-Methoxy-6-all-trans-polyprenyl-1,4-benzoquinol. 2-Polyprenyl-6-methoxyphenol + Oxygen <=> 2-Methoxy-6-all-trans-polyprenyl-1,4-benzoquinol + H2O (R12658, EC 1.14.13.-). Catalysed by 2-octaprenyl-6-methoxyphenol hydroxylase: AK823_03575.
Step 7: 2-Methoxy-6-all-trans-polyprenyl-1,4-benzoquinol <=> 5-Methoxy-2-methyl-3-(all-trans-polyprenyl)benzene-1,4-diol. S-Adenosyl-L-methionine + 2-Methoxy-6-all-trans-polyprenyl-1,4-benzoquinol <=> S-Adenosyl-L-homocysteine + 5-Methoxy-2-methyl-3-(all-trans-polyprenyl)benzene-1,4-diol (R09737, EC 2.1.1.201). Catalysed by demethylmenaquinone methyltransferase / 2-methoxy-6-polyprenyl-1,4-benzoquinol methylase: AK823_03990.
Step 8: 5-Methoxy-2-methyl-3-(all-trans-polyprenyl)benzene-1,4-diol <=> 3-Demethylubiquinol. 5-Methoxy-2-methyl-3-(all-trans-polyprenyl)benzene-1,4-diol + Reduced acceptor + Oxygen <=> 3-Demethylubiquinol + Acceptor + H2O (R12067, EC 1.14.99.60). Catalysed by 3-demethoxyubiquinol 3-hydroxylase: AK823_08535.
Step 9: 3-Demethylubiquinol <=> Ubiquinol. S-Adenosyl-L-methionine + 3-Demethylubiquinol <=> S-Adenosyl-L-homocysteine + Ubiquinol (R12657, EC 2.1.1.64). Catalysed by 2-polyprenyl-6-hydroxyphenyl methylase / 3-demethylubiquinone-9 3-methyltransferase: AK823_00775.

## C5 isoprenoid biosynthesis, non-mevalonate pathway (module M00096, partly present)
Step 1: D-Glyceraldehyde 3-phosphate + Pyruvate <=> 1-Deoxy-D-xylulose 5-phosphate. Pyruvate + D-Glyceraldehyde 3-phosphate <=> 1-Deoxy-D-xylulose 5-phosphate + CO2 (R05636, EC 2.2.1.7). Catalysed by 1-deoxy-D-xylulose-5-phosphate synthase: AK823_01495.
Step 2: 1-Deoxy-D-xylulose 5-phosphate <=> 2-C-Methyl-D-erythritol 4-phosphate. 2-C-Methyl-D-erythritol 4-phosphate + NADP+ <=> 1-Deoxy-D-xylulose 5-phosphate + NADPH + H+ (R05688, EC 1.1.1.267). Catalysed by 1-deoxy-D-xylulose-5-phosphate reductoisomerase: AK823_08635.
Step 3: 2-C-Methyl-D-erythritol 4-phosphate <=> 4-(Cytidine 5'-diphospho)-2-C-methyl-D-erythritol. 2-C-Methyl-D-erythritol 4-phosphate + CTP <=> 4-(Cytidine 5'-diphospho)-2-C-methyl-D-erythritol + Diphosphate (R05633, EC 2.7.7.60). Catalysed by 2-C-methyl-D-erythritol 4-phosphate cytidylyltransferase: AK823_09725.
Step 4: 4-(Cytidine 5'-diphospho)-2-C-methyl-D-erythritol <=> 2-Phospho-4-(cytidine 5'-diphospho)-2-C-methyl-D-erythritol. 4-(Cytidine 5'-diphospho)-2-C-methyl-D-erythritol + ATP <=> 2-Phospho-4-(cytidine 5'-diphospho)-2-C-methyl-D-erythritol + ADP (R05634, EC 2.7.1.148). Catalysed by 4-diphosphocytidyl-2-C-methyl-D-erythritol kinase: AK823_01100.
Step 5: 2-Phospho-4-(cytidine 5'-diphospho)-2-C-methyl-D-erythritol <=> 2-C-Methyl-D-erythritol 2,4-cyclodiphosphate. 2-Phospho-4-(cytidine 5'-diphospho)-2-C-methyl-D-erythritol <=> 2-C-Methyl-D-erythritol 2,4-cyclodiphosphate + CMP (R05637, EC 4.6.1.12). Catalysed by 2-C-methyl-D-erythritol 2,4-cyclodiphosphate synthase: ispF (AK823_06290).
Step 6: 2-C-Methyl-D-erythritol 2,4-cyclodiphosphate <=> 1-Hydroxy-2-methyl-2-butenyl 4-diphosphate. 2-C-Methyl-D-erythritol 2,4-cyclodiphosphate + 2 Reduced ferredoxin <=> 1-Hydroxy-2-methyl-2-butenyl 4-diphosphate + H2O + 2 Oxidized ferredoxin (R08689, EC 1.17.7.1). Catalysed by (E)-4-hydroxy-3-methylbut-2-enyl-diphosphate synthase: AK823_04765. Alternatively: 1-Hydroxy-2-methyl-2-butenyl 4-diphosphate + H2O + Oxidized flavodoxin <=> 2-C-Methyl-D-erythritol 2,4-cyclodiphosphate + Reduced flavodoxin (R10859, EC 1.17.7.3). Catalysed by (E)-4-hydroxy-3-methylbut-2-enyl-diphosphate synthase: AK823_04765.
Step 7: 1-Hydroxy-2-methyl-2-butenyl 4-diphosphate <=> Isopentenyl diphosphate. 1-Hydroxy-2-methyl-2-butenyl 4-diphosphate + 2 Reduced ferredoxin + 2 H+ <=> Isopentenyl diphosphate + 2 Oxidized ferredoxin + H2O (R05884, EC 1.17.7.4). Catalysed by 4-hydroxy-3-methylbut-2-en-1-yl diphosphate reductase: ispH (AK823_11020).
Step 8: Isopentenyl diphosphate <=> Dimethylallyl diphosphate. Reaction R01123. No gene is listed for this step.

## Gluconeogenesis, oxaloacetate => fructose-6P (module M00003, partly present)
Step 1: Oxaloacetate <=> Phosphoenolpyruvate. Reaction R00431 or R00726 or R00341. No gene is listed for this step.
Step 2: Phosphoenolpyruvate <=> 2-Phospho-D-glycerate. 2-Phospho-D-glycerate <=> Phosphoenolpyruvate + H2O (R00658, EC 4.2.1.11). Catalysed by enolase 1/2/3: eno (AK823_09735).
Step 3: 2-Phospho-D-glycerate <=> 3-Phospho-D-glycerate (R01518, EC 5.4.2.12). Catalysed by 2,3-bisphosphoglycerate-independent phosphoglycerate mutase: AK823_03905.
Step 4: 3-Phospho-D-glycerate <=> 3-Phospho-D-glyceroyl phosphate. Reaction R01512 (AK823_03945), as in step 2 of module M00165.
Step 5: 3-Phospho-D-glyceroyl phosphate <=> D-Glyceraldehyde 3-phosphate. Reaction R01061 (AK823_08505, AK823_09545), as in step 3 of module M00165.
Step 6: D-Glyceraldehyde 3-phosphate <=> Glycerone phosphate. Reaction R01015 (AK823_00380), as in step 4 of module M00165.
Step 7: Glycerone phosphate + D-Glyceraldehyde 3-phosphate <=> D-Fructose 1,6-bisphosphate. Reaction R01068 (AK823_00520, AK823_03955), as in step 5 of module M00165.
Step 8: D-Fructose 1,6-bisphosphate <=> D-Fructose 6-phosphate. Reaction R00762 (AK823_03140), as in step 6 of module M00165.

## Pentose phosphate pathway (Pentose phosphate cycle) (module M00004, partly present)
Step 1: beta-D-Glucose 6-phosphate <=> D-Glucono-1,5-lactone 6-phosphate. Reaction R02736 or R10907. No gene is listed for this step.
Step 2: D-Glucono-1,5-lactone 6-phosphate <=> 6-Phospho-D-gluconate. Reaction R02035. No gene is listed for this step.
Step 3: 6-Phospho-D-gluconate <=> D-Ribulose 5-phosphate. Reaction R01528 or R10221. No gene is listed for this step.
Step 4: D-Ribulose 5-phosphate <=> D-Xylulose 5-phosphate. Reaction R01529 (AK823_10980), as in step 4 of module M00007.
Step 5: From the product of step 3: D-Ribulose 5-phosphate <=> D-Ribose 5-phosphate. Reaction R01056 (AK823_06035), as in step 5 of module M00007.
Step 6: D-Ribose 5-phosphate + D-Xylulose 5-phosphate <=> Sedoheptulose 7-phosphate + D-Glyceraldehyde 3-phosphate. Reaction R01641 (AK823_09625), as in step 3 of module M00007.
Step 7: Sedoheptulose 7-phosphate + D-Glyceraldehyde 3-phosphate <=> D-Erythrose 4-phosphate + D-Fructose 6-phosphate. Reaction R08575 (AK823_06605), as in step 2 of module M00007.
Step 8: D-Erythrose 4-phosphate + D-Xylulose 5-phosphate <=> D-Fructose 6-phosphate + D-Glyceraldehyde 3-phosphate. Reaction R01067 (AK823_09625), as in step 1 of module M00007.
Step 9: D-Fructose 6-phosphate <=> alpha-D-Glucose 6-phosphate. alpha-D-Glucose 6-phosphate <=> D-Fructose 6-phosphate (R13199, EC 5.3.1.9). Catalysed by glucose-6-phosphate isomerase: AK823_00715.
Step 10: alpha-D-Glucose 6-phosphate <=> beta-D-Glucose 6-phosphate (R02739, EC 5.3.1.9). Catalysed by glucose-6-phosphate isomerase: AK823_00715.

## Shikimate pathway, phosphoenolpyruvate + erythrose-4P => chorismate (module M00022, partly present)
Step 1: Phosphoenolpyruvate + D-Erythrose 4-phosphate <=> 2-Dehydro-3-deoxy-D-arabino-heptonate 7-phosphate. Phosphoenolpyruvate + D-Erythrose 4-phosphate + H2O <=> 2-Dehydro-3-deoxy-D-arabino-heptonate 7-phosphate + Orthophosphate (R01826, EC 2.5.1.54). Catalysed by 3-deoxy-7-phosphoheptulonate synthase: AK823_05795.
Step 2: 2-Dehydro-3-deoxy-D-arabino-heptonate 7-phosphate <=> 3-Dehydroquinate. 2-Dehydro-3-deoxy-D-arabino-heptonate 7-phosphate <=> 3-Dehydroquinate + Orthophosphate (R03083, EC 4.2.3.4). Catalysed by 3-dehydroquinate synthase: AK823_11930.
Step 3: 3-Dehydroquinate <=> 3-Dehydroshikimate. 3-Dehydroquinate <=> 3-Dehydroshikimate + H2O (R03084, EC 4.2.1.10). Catalysed by 3-dehydroquinate dehydratase II: AK823_05980.
Step 4: 3-Dehydroshikimate <=> Shikimate. Shikimate + NADP+ <=> 3-Dehydroshikimate + NADPH + H+ (R02413, EC 1.1.1.25). Catalysed by shikimate dehydrogenase: AK823_00875.
Step 5: Shikimate <=> Shikimate 3-phosphate. Reaction R02412. No gene is listed for this step.
Step 6: Shikimate 3-phosphate <=> 5-O-(1-Carboxyvinyl)-3-phosphoshikimate. Phosphoenolpyruvate + Shikimate 3-phosphate <=> Orthophosphate + 5-O-(1-Carboxyvinyl)-3-phosphoshikimate (R03460, EC 2.5.1.19). Catalysed by cyclohexadieny/prephenate dehydrogenase / 3-phosphoshikimate 1-carboxyvinyltransferase: AK823_06620.
Step 7: 5-O-(1-Carboxyvinyl)-3-phosphoshikimate <=> Chorismate. 5-O-(1-Carboxyvinyl)-3-phosphoshikimate <=> Chorismate + Orthophosphate (R01714, EC 4.2.3.5). Catalysed by chorismate synthase: AK823_08250.

## Formaldehyde assimilation, serine pathway (module M00346, partly present)
Step 1: Glycine <=> L-Serine. Reaction R00945 (glyA), as in step 1 of module M00140.
Step 2: L-Serine <=> Hydroxypyruvate. Reaction R00588. No gene is listed for this step.
Step 3: Hydroxypyruvate <=> D-Glycerate. D-Glycerate + NAD+ <=> Hydroxypyruvate + NADH + H+ (R01388, EC 1.1.1.29). Catalysed by glycerate dehydrogenase: AK823_12540, AK823_13395.
Step 4: D-Glycerate <=> 2-Phospho-D-glycerate. D-Glycerate + ATP <=> 2-Phospho-D-glycerate + ADP (R08572, EC 2.7.1.165). Catalysed by glycerate 2-kinase: AK823_05025.
Step 5: 2-Phospho-D-glycerate <=> Phosphoenolpyruvate. Reaction R00658 (eno), as in step 2 of module M00003.
Step 6: Phosphoenolpyruvate <=> Oxaloacetate. Reaction R00345 (AK823_06800), as in step 3 of module M00173.
Step 7: Oxaloacetate <=> (S)-Malate. Reaction R00342 (AK823_11235), as in step 10 of module M00009.
Step 8: (S)-Malate <=> L-Malyl-CoA. Reaction R01256. No gene is listed for this step.
Step 9: L-Malyl-CoA <=> Glyoxylate. Reaction R00473. No gene is listed for this step.
Step 10: Glyoxylate <=> Glycine. Reaction R00588. No gene is listed for this step.

## De novo pyrimidine biosynthesis, glutamine (+ PRPP) => UMP (module M00051, partly present)
Step 1: L-Glutamine <=> Carbamoyl phosphate. 2 ATP + L-Glutamine + HCO3- + H2O <=> 2 ADP + Orthophosphate + L-Glutamate + Carbamoyl phosphate (R00575, EC 6.3.5.5). Catalysed by carbamoyl-phosphate synthase large subunit: AK823_03735, carB (AK823_04470); carbamoyl-phosphate synthase small subunit: AK823_04475.
Step 2: Carbamoyl phosphate <=> N-Carbamoyl-L-aspartate. Carbamoyl phosphate + L-Aspartate <=> Orthophosphate + N-Carbamoyl-L-aspartate (R01397, EC 2.1.3.2). Catalysed by aspartate carbamoyltransferase catalytic subunit: pyrB (AK823_03145).
Step 3: N-Carbamoyl-L-aspartate <=> (S)-Dihydroorotate. (S)-Dihydroorotate + H2O <=> N-Carbamoyl-L-aspartate (R01993, EC 3.5.2.3). Catalysed by dihydroorotase: AK823_03150, AK823_09705.
Step 4: (S)-Dihydroorotate <=> Orotate. (S)-Dihydroorotate + Quinone <=> Orotate + Hydroquinone (R01868, EC 1.3.5.2). Catalysed by dihydroorotate dehydrogenase: AK823_07830.
Step 5: Orotate + 5-Phospho-alpha-D-ribose 1-diphosphate <=> Orotidine 5'-phosphate. Orotidine 5'-phosphate + Diphosphate <=> Orotate + 5-Phospho-alpha-D-ribose 1-diphosphate (R01870, EC 2.4.2.10). Catalysed by orotate phosphoribosyltransferase: pyrE (AK823_11185).
Step 6: Orotidine 5'-phosphate <=> UMP. Orotidine 5'-phosphate <=> UMP + CO2 (R00965, EC 4.1.1.23). Catalysed by orotidine-5'-phosphate decarboxylase: AK823_08435.

## Leucine degradation, leucine => acetoacetate + acetyl-CoA (module M00036, partly present)
Step 1: L-Leucine <=> 4-Methyl-2-oxopentanoate. L-Leucine + 2-Oxoglutarate <=> 4-Methyl-2-oxopentanoate + L-Glutamate (R01090, EC 2.6.1.42). Catalysed by branched-chain amino acid aminotransferase: AK823_06460.
Step 2: 4-Methyl-2-oxopentanoate + Enzyme N6-(lipoyl)lysine => [Dihydrolipoyllysine-residue (2-methylpropanoyl)transferase] S-(3-methylbutanoyl)dihydrolipoyllysine. Reaction R07601 then R07602. No gene is listed for this step.
Step 3: [Dihydrolipoyllysine-residue (2-methylpropanoyl)transferase] S-(3-methylbutanoyl)dihydrolipoyllysine <=> 3-Methylbutanoyl-CoA + Enzyme N6-(dihydrolipoyl)lysine. Reaction R04097. No gene is listed for this step.
Step 4: Enzyme N6-(dihydrolipoyl)lysine <=> Enzyme N6-(lipoyl)lysine. Reaction R07618 (AK823_00625, AK823_09220), as in step 6 of module M00009.
Step 5: From the product of step 3: 3-Methylbutanoyl-CoA <=> 3-Methylcrotonyl-CoA. 3-Methylbutanoyl-CoA + FAD <=> 3-Methylcrotonyl-CoA + FADH2 (R04095, EC 1.3.8.4, 1.3.8.7). Catalysed by acyl-CoA dehydrogenase: AK823_06515, AK823_06750; isovaleryl-CoA dehydrogenase: AK823_02020.
Step 6: 3-Methylcrotonyl-CoA <=> 3-Methylglutaconyl-CoA. ATP + 3-Methylcrotonyl-CoA + HCO3- <=> ADP + Orthophosphate + 3-Methylglutaconyl-CoA (R04138, EC 6.4.1.4). Catalysed by 3-methylcrotonyl-CoA carboxylase alpha subunit: AK823_02010; 3-methylcrotonyl-CoA carboxylase beta subunit: AK823_02000.
Step 7: 3-Methylglutaconyl-CoA <=> (S)-3-Hydroxy-3-methylglutaryl-CoA. (S)-3-Hydroxy-3-methylglutaryl-CoA <=> 3-Methylglutaconyl-CoA + H2O (R02085, EC 4.2.1.18). Catalysed by methylglutaconyl-CoA hydratase: AK823_02005.
Step 8: (S)-3-Hydroxy-3-methylglutaryl-CoA <=> Acetoacetate. (S)-3-Hydroxy-3-methylglutaryl-CoA <=> Acetyl-CoA + Acetoacetate (R01360, EC 4.1.3.4). Catalysed by hydroxymethylglutaryl-CoA lyase: AK823_02015.

## Pyridoxal phosphate biosynthesis, erythrose-4P => pyridoxal-P (module M00124, partly present)
Step 1: D-Erythrose 4-phosphate <=> 4-Phospho-D-erythronate. Reaction R01825. No gene is listed for this step.
Step 2: 4-Phospho-D-erythronate <=> 2-Oxo-3-hydroxy-4-phosphobutanoate. 4-Phospho-D-erythronate + NAD+ <=> 2-Oxo-3-hydroxy-4-phosphobutanoate + NADH + H+ (R04210, EC 1.1.1.290). Catalysed by erythronate-4-phosphate dehydrogenase: AK823_01775.
Step 3: 2-Oxo-3-hydroxy-4-phosphobutanoate <=> O-Phospho-4-hydroxy-L-threonine. O-Phospho-4-hydroxy-L-threonine + 2-Oxoglutarate <=> 2-Oxo-3-hydroxy-4-phosphobutanoate + L-Glutamate (R05085, EC 2.6.1.52). Catalysed by phosphoserine aminotransferase: AK823_06190.
Step 4: O-Phospho-4-hydroxy-L-threonine <=> 2-Amino-3-oxo-4-phosphonooxybutyrate. O-Phospho-4-hydroxy-L-threonine + NAD+ <=> 2-Amino-3-oxo-4-phosphonooxybutyrate + NADH + H+ (R05681, EC 1.1.1.262). Catalysed by 4-hydroxythreonine-4-phosphate dehydrogenase: AK823_06055.
Step 5: 2-Amino-3-oxo-4-phosphonooxybutyrate <=> 3-Amino-2-oxopropyl phosphate. 2-Amino-3-oxo-4-phosphonooxybutyrate <=> 3-Amino-2-oxopropyl phosphate + CO2 (R07406, EC 1.1.1.262). Catalysed by 4-hydroxythreonine-4-phosphate dehydrogenase: AK823_06055.
Step 6: 3-Amino-2-oxopropyl phosphate <=> Pyridoxine phosphate. 3-Amino-2-oxopropyl phosphate + 1-Deoxy-D-xylulose 5-phosphate <=> Pyridoxine phosphate + Orthophosphate + 2 H2O (R05838, EC 2.6.99.2). Catalysed by pyridoxine 5-phosphate synthase: AK823_02190.
Step 7: Pyridoxine phosphate <=> Pyridoxal phosphate. Pyridoxine phosphate + Oxygen <=> Hydrogen peroxide + Pyridoxal phosphate (R00278, EC 1.4.3.5). Catalysed by pyridoxamine 5'-phosphate oxidase: AK823_05650.

## Thiamine biosynthesis, prokaryotes, AIR (+ DXP/tyrosine) => TMP/TPP (module M00127, partly present)
Step 1: Sulfur-carrier protein <=> Adenylyl-[sulfur-carrier protein]. Reaction R07459. No gene is listed for this step.
Step 2: Adenylyl-[sulfur-carrier protein] <=> Thiocarboxy-[sulfur-carrier protein]. Reaction R07461. No gene is listed for this step.
Step 3: New starting compound: L-Tyrosine <=> Iminoglycine. Reaction R10246. No gene is listed for this step.
Step 4: 1-Deoxy-D-xylulose 5-phosphate + Iminoglycine + Thiocarboxy-[sulfur-carrier protein] <=> 2-[(2R,5Z)-2-Carboxy-4-methylthiazol-5(2H)-ylidene]ethyl phosphate. 1-Deoxy-D-xylulose 5-phosphate + Iminoglycine + Thiocarboxy-[sulfur-carrier protein] <=> 2-[(2R,5Z)-2-Carboxy-4-methylthiazol-5(2H)-ylidene]ethyl phosphate + Sulfur-carrier protein + 2 H2O (R10247, EC 2.8.1.10). Catalysed by thiazole synthase: AK823_01510.
Step 5: 2-[(2R,5Z)-2-Carboxy-4-methylthiazol-5(2H)-ylidene]ethyl phosphate <=> 2-(2-Carboxy-4-methylthiazol-5-yl)ethyl phosphate. Reaction R09977. No gene is listed for this step.
Step 6: New starting compound: Aminoimidazole ribotide <=> 4-Amino-2-methyl-5-(phosphooxymethyl)pyrimidine. Aminoimidazole ribotide + S-Adenosyl-L-methionine <=> 4-Amino-2-methyl-5-(phosphooxymethyl)pyrimidine + 5'-Deoxyadenosine + L-Methionine + Formate + CO (R03472, EC 4.1.99.17). Catalysed by phosphomethylpyrimidine synthase: AK823_00525.
Step 7: 4-Amino-2-methyl-5-(phosphooxymethyl)pyrimidine <=> 4-Amino-5-hydroxymethyl-2-methylpyrimidine diphosphate. ATP + 4-Amino-2-methyl-5-(phosphooxymethyl)pyrimidine <=> ADP + 4-Amino-5-hydroxymethyl-2-methylpyrimidine diphosphate (R04509, EC 2.7.4.7). Catalysed by hydroxymethylpyrimidine/phosphomethylpyrimidine kinase: AK823_01040.
Step 8: 4-Amino-5-hydroxymethyl-2-methylpyrimidine diphosphate + 2-(2-Carboxy-4-methylthiazol-5-yl)ethyl phosphate <=> Thiamin monophosphate. 4-Amino-5-hydroxymethyl-2-methylpyrimidine diphosphate + 2-(2-Carboxy-4-methylthiazol-5-yl)ethyl phosphate <=> Thiamin monophosphate + Diphosphate + CO2 (R10712, EC 2.5.1.3). Catalysed by thiamine-phosphate pyrophosphorylase: AK823_03935.
Step 9: Thiamin monophosphate <=> Thiamin diphosphate. ATP + Thiamin monophosphate <=> ADP + Thiamin diphosphate (R00617, EC 2.7.4.16). Catalysed by thiamine-monophosphate kinase: AK823_13095.

## GABA biosynthesis, prokaryotes, putrescine => GABA (module M00136, partly present)
Step 1: Putrescine <=> gamma-L-Glutamylputrescine. Reaction R07414. No gene is listed for this step.
Step 2: gamma-L-Glutamylputrescine <=> gamma-Glutamyl-gamma-aminobutyraldehyde. gamma-L-Glutamylputrescine + H2O + Oxygen <=> gamma-Glutamyl-gamma-aminobutyraldehyde + Ammonia + Hydrogen peroxide (R07415, EC 1.4.3.-). Catalysed by gamma-glutamylputrescine oxidase: AK823_04425.
Step 3: gamma-Glutamyl-gamma-aminobutyraldehyde <=> 4-(L-gamma-Glutamylamino)butanoate. gamma-Glutamyl-gamma-aminobutyraldehyde + NAD+ + H2O <=> 4-(L-gamma-Glutamylamino)butanoate + NADH + H+ (R07417, EC 1.2.1.99). Catalysed by 4-(gamma-glutamylamino)butanal dehydrogenase: AK823_06685. Alternatively: gamma-Glutamyl-gamma-aminobutyraldehyde + NADP+ + H2O <=> 4-(L-gamma-Glutamylamino)butanoate + NADPH + H+ (R07418, EC 1.2.1.99). Catalysed by 4-(gamma-glutamylamino)butanal dehydrogenase: AK823_06685.
Step 4: 4-(L-gamma-Glutamylamino)butanoate <=> 4-Aminobutanoate. 4-(L-gamma-Glutamylamino)butanoate + H2O <=> 4-Aminobutanoate + L-Glutamate (R07419, EC 3.5.1.94). Catalysed by gamma-glutamyl-gamma-aminobutyrate hydrolase: AK823_04435.

## NAD biosynthesis, aspartate => quinolinate => NAD (module M00115, partly present)
Step 1: L-Aspartate <=> Iminoaspartate. Reaction R00481 or R07410 or R07407. No gene is listed for this step.
Step 2: Iminoaspartate <=> Quinolinate. Quinolinate + 2 H2O + Orthophosphate <=> Iminoaspartate + Glycerone phosphate (R04292, EC 2.5.1.72). Catalysed by quinolinate synthase: AK823_03610.
Step 3: Quinolinate <=> Nicotinate D-ribonucleotide. Nicotinate D-ribonucleotide + Diphosphate + CO2 <=> Quinolinate + 5-Phospho-alpha-D-ribose 1-diphosphate (R03348, EC 2.4.2.19). Catalysed by nicotinate-nucleotide pyrophosphorylase (carboxylating): AK823_03620.
Step 4: Nicotinate D-ribonucleotide <=> Deamino-NAD+. ATP + Nicotinate D-ribonucleotide <=> Diphosphate + Deamino-NAD+ (R03005, EC 2.7.7.1, 2.7.7.18). Catalysed by nicotinate-nucleotide adenylyltransferase: AK823_01305; HTH-type transcriptional regulator, transcriptional repressor of NAD biosynthesis genes: AK823_11305; bifunctional NMN adenylyltransferase/nudix hydrolase: AK823_12130.
Step 5: Deamino-NAD+ <=> NAD+. ATP + Deamino-NAD+ + L-Glutamine + H2O <=> AMP + Diphosphate + NAD+ + L-Glutamate (R00257, EC 6.3.5.1). Catalysed by NAD+ synthase (glutamine-hydrolysing): AK823_01765.

## Pantothenate biosynthesis, valine/L-aspartate => pantothenate (module M00119, partly present)
Step 1: L-Valine <=> 3-Methyl-2-oxobutanoic acid. Reaction R01214 (AK823_06460), as in step 5 of module M00019.
Step 2: 3-Methyl-2-oxobutanoic acid <=> 2-Dehydropantoate. 5,10-Methylenetetrahydrofolate + 3-Methyl-2-oxobutanoic acid + H2O <=> Tetrahydrofolate + 2-Dehydropantoate (R01226, EC 2.1.2.11). Catalysed by 3-methyl-2-oxobutanoate hydroxymethyltransferase: panB (AK823_00750).
Step 3: 2-Dehydropantoate <=> (R)-Pantoate. Reaction R02472. No gene is listed for this step.
Step 4: New starting compound: L-Aspartate <=> beta-Alanine. L-Aspartate <=> beta-Alanine + CO2 (R00489, EC 4.1.1.11). Catalysed by aspartate 1-decarboxylase: AK823_01065.
Step 5: (R)-Pantoate + beta-Alanine <=> Pantothenate. ATP + (R)-Pantoate + beta-Alanine <=> AMP + Diphosphate + Pantothenate (R02473, EC 6.3.2.1). Catalysed by pantoate--beta-alanine ligase: panC (AK823_00755).

## Purine degradation, xanthine => urea (module M00546, partly present)
Step 1: Xanthine <=> Urate. Reaction R02103 (AK823_10295, AK823_10300, AK823_07580, AK823_07575, AK823_10305), as in step 7 of module M00958.
Step 2: Urate <=> 5-Hydroxyisourate. Reaction R02106 or R09514. No gene is listed for this step.
Step 3: 5-Hydroxyisourate <=> 5-Hydroxy-2-oxo-4-ureido-2,5-dihydro-1H-imidazole-5-carboxylate. 5-Hydroxyisourate + H2O <=> 5-Hydroxy-2-oxo-4-ureido-2,5-dihydro-1H-imidazole-5-carboxylate (R06601, EC 3.5.2.17). Catalysed by 5-hydroxyisourate hydrolase: AK823_09965.
Step 4: 5-Hydroxy-2-oxo-4-ureido-2,5-dihydro-1H-imidazole-5-carboxylate <=> (S)-Allantoin. 5-Hydroxy-2-oxo-4-ureido-2,5-dihydro-1H-imidazole-5-carboxylate <=> (S)-Allantoin + CO2 (R06604, EC 4.1.1.97). Catalysed by 2-oxo-4-hydroxy-4-carboxy-5-ureidoimidazoline decarboxylase: AK823_09960.
Step 5: (S)-Allantoin <=> Allantoate. (S)-Allantoin + H2O <=> Allantoate (R02425, EC 3.5.2.5). Catalysed by allantoinase: AK823_09980.
Step 6: Allantoate <=> Urea. Reaction R02422. No gene is listed for this step.

## Tyrosine biosynthesis, chorismate => HPP => tyrosine (module M00025, partly present)
Step 1: Chorismate <=> Prephenate. Reaction R01715 (AK823_06610), as in step 1 of module M00024.
Step 2: Prephenate <=> 3-(4-Hydroxyphenyl)pyruvate. Prephenate + NAD+ <=> 3-(4-Hydroxyphenyl)pyruvate + CO2 + NADH + H+ (R01728, EC 1.3.1.12). Catalysed by cyclohexadieny/prephenate dehydrogenase / 3-phosphoshikimate 1-carboxyvinyltransferase: AK823_06620.
Step 3: 3-(4-Hydroxyphenyl)pyruvate <=> L-Tyrosine. L-Tyrosine + 2-Oxoglutarate <=> 3-(4-Hydroxyphenyl)pyruvate + L-Glutamate (R00734, EC 2.6.1.1, 2.6.1.57, 2.6.1.9). Catalysed by aspartate aminotransferase: AK823_09515; histidinol-phosphate aminotransferase: AK823_06615, AK823_09455, AK823_09460, AK823_12055; aromatic-amino-acid transaminase: AK823_05080.

## GABA (gamma-Aminobutyrate) shunt (module M00027, partly present)
Step 1: L-Glutamate <=> 4-Aminobutanoate. Reaction R00261. No gene is listed for this step.
Step 2: 4-Aminobutanoate <=> Succinate semialdehyde. 4-Aminobutanoate + 2-Oxoglutarate <=> Succinate semialdehyde + L-Glutamate (R01648, EC 2.6.1.19). Catalysed by 4-aminobutyrate aminotransferase / (S)-3-amino-2-methylpropionate transaminase / 5-aminovalerate transaminase: AK823_04395.
Step 3: Succinate semialdehyde <=> Succinate. Succinate semialdehyde + NAD+ + H2O <=> Succinate + NADH + H+ (R00713, EC 1.2.1.16). Catalysed by succinate-semialdehyde dehydrogenase / glutarate-semialdehyde dehydrogenase: gabD (AK823_04390), AK823_04405, AK823_09670. Alternatively: Succinate semialdehyde + NADP+ + H2O <=> Succinate + NADPH + H+ (R00714, EC 1.2.1.16, 1.2.1.79). Catalysed by succinate-semialdehyde dehydrogenase / glutarate-semialdehyde dehydrogenase: gabD, AK823_04405, AK823_09670.

## Tyrosine degradation, tyrosine => homogentisate (module M00044, partly present)
Step 1: L-Tyrosine <=> 3-(4-Hydroxyphenyl)pyruvate. Reaction R00734 (AK823_09515, AK823_06615, AK823_09455, AK823_09460, AK823_12055, AK823_05080), as in step 3 of module M00025.
Step 2: 3-(4-Hydroxyphenyl)pyruvate <=> Homogentisate. 3-(4-Hydroxyphenyl)pyruvate + Oxygen <=> Homogentisate + CO2 (R02521, EC 1.13.11.27). Catalysed by 4-hydroxyphenylpyruvate dioxygenase: AK823_05090.
Step 3: Homogentisate <=> 4-Maleylacetoacetate. Reaction R02519. No gene is listed for this step.
Step 4: 4-Maleylacetoacetate <=> 4-Fumarylacetoacetate. Reaction R03181. No gene is listed for this step.
Step 5: 4-Fumarylacetoacetate <=> Acetoacetate + Fumarate. Acetoacetate + Fumarate <=> 4-Fumarylacetoacetate + H2O (R01364, EC 3.7.1.2). Catalysed by fumarylacetoacetase: AK823_05115.

## Isoleucine biosynthesis, pyruvate => 2-oxobutanoate (module M00535, partly present)
Step 1: Pyruvate <=> (R)-2-Methylmalate. Reaction R07399. No gene is listed for this step.
Step 2: (R)-2-Methylmalate <=> 2-Methylmaleate. (R)-2-Methylmalate <=> 2-Methylmaleate + H2O (R03896, EC 4.2.1.35). Catalysed by 3-isopropylmalate/(R)-2-methylmalate dehydratase large subunit: AK823_08870; 3-isopropylmalate/(R)-2-methylmalate dehydratase small subunit: AK823_08865.
Step 3: 2-Methylmaleate <=> D-erythro-3-Methylmalate. 2-Methylmaleate + H2O <=> D-erythro-3-Methylmalate (R03898, EC 4.2.1.35). Catalysed by 3-isopropylmalate/(R)-2-methylmalate dehydratase large subunit: AK823_08870; 3-isopropylmalate/(R)-2-methylmalate dehydratase small subunit: AK823_08865.
Step 4: D-erythro-3-Methylmalate <=> 2-Oxobutanoate. 2-Oxobutanoate + CO2 + NADH + H+ <=> D-erythro-3-Methylmalate + NAD+ (R00994, EC 1.1.1.85). Catalysed by 3-isopropylmalate dehydrogenase: AK823_08855.

## Fatty acid biosynthesis, initiation (module M00082, partly present)
Step 1: Acetyl-CoA <=> Malonyl-CoA. ATP + Acetyl-CoA + HCO3- <=> ADP + Orthophosphate + Malonyl-CoA (R00742, EC 6.4.1.2). Catalysed by acetyl-CoA carboxylase, biotin carboxylase subunit: AK823_05515, AK823_06395; acetyl-CoA carboxylase carboxyl transferase subunit alpha: AK823_01015; acetyl-CoA carboxylase carboxyl transferase subunit beta: AK823_02810; acetyl-CoA carboxylase biotin carboxyl carrier protein: AK823_05510, AK823_05540, AK823_06400.
Step 2: Malonyl-CoA <=> Malonyl-[acyl-carrier protein]. Malonyl-CoA + Acyl-carrier protein <=> CoA + Malonyl-[acyl-carrier protein] (R01626, EC 2.3.1.39). Catalysed by [acyl-carrier-protein] S-malonyltransferase: AK823_03060, AK823_10605.
Step 3: From the substrate of step 1: Acetyl-CoA <=> Acetyl-[acyl-carrier protein]. Reaction R01624. No gene is listed for this step.
Step 4: Acetyl-[acyl-carrier protein] + Malonyl-[acyl-carrier protein] <=> Acetoacetyl-[acp]. Reaction R04355 (AK823_12045, AK823_12470), as in step 1 of module M00083.

## Hydroxyproline degradation, trans-4-hydroxy-L-proline => 2-oxoglutarate (module M00948, partly present)
Step 1: Hydroxyproline <=> cis-4-Hydroxy-D-proline (R03296, EC 5.1.1.8). Catalysed by 4-hydroxyproline epimerase: AK823_06700.
Step 2: cis-4-Hydroxy-D-proline <=> 1-Pyrroline-4-hydroxy-2-carboxylate. cis-4-Hydroxy-D-proline + Acceptor <=> 1-Pyrroline-4-hydroxy-2-carboxylate + Reduced acceptor (R11428, EC 1.5.99.-). Catalysed by D-hydroxyproline dehydrogenase: AK823_06695.
Step 3: 1-Pyrroline-4-hydroxy-2-carboxylate <=> 2,5-Dioxopentanoate. Reaction R02280. No gene is listed for this step.
Step 4: 2,5-Dioxopentanoate <=> 2-Oxoglutarate. 2,5-Dioxopentanoate + NADP+ + H2O <=> 2-Oxoglutarate + NADPH + H+ (R00264, EC 1.2.1.3). Catalysed by aldehyde dehydrogenase (NAD+): AK823_05680.

## Thiamine salvage pathway, HMP/HET => TMP (module M00899, partly present)
Step 1: 5-(2-Hydroxyethyl)-4-methylthiazole <=> 4-Methyl-5-(2-phosphooxyethyl)thiazole. Reaction R04448. No gene is listed for this step.
Step 2: New starting compound: 4-Amino-5-hydroxymethyl-2-methylpyrimidine <=> 4-Amino-2-methyl-5-(phosphooxymethyl)pyrimidine. ATP + 4-Amino-5-hydroxymethyl-2-methylpyrimidine <=> ADP + 4-Amino-2-methyl-5-(phosphooxymethyl)pyrimidine (R03471, EC 2.7.1.49). Catalysed by hydroxymethylpyrimidine/phosphomethylpyrimidine kinase: AK823_01040.
Step 3: 4-Amino-2-methyl-5-(phosphooxymethyl)pyrimidine <=> 4-Amino-5-hydroxymethyl-2-methylpyrimidine diphosphate. Reaction R04509 (AK823_01040), as in step 7 of module M00127.
Step 4: 4-Amino-5-hydroxymethyl-2-methylpyrimidine diphosphate + 4-Methyl-5-(2-phosphooxyethyl)thiazole <=> Thiamin monophosphate. 4-Amino-5-hydroxymethyl-2-methylpyrimidine diphosphate + 4-Methyl-5-(2-phosphooxyethyl)thiazole <=> Diphosphate + Thiamin monophosphate (R03223, EC 2.5.1.3). Catalysed by thiamine-phosphate pyrophosphorylase: AK823_03935.

## Dimethylsulfoniopropionate (DMSP) degradation, cleavage pathway, DMSP => acetyl-CoA (module M00991, partly present)
Step 1: S,S-Dimethyl-beta-propiothetin <=> Dimethyl sulfide + 3-Hydroxypropanoate. Reaction R13452. No gene is listed for this step.
Step 2: 3-Hydroxypropanoate <=> 3-Oxopropanoate (R13457). Catalysed by 3-hydroxypropionate dehydrogenase: AK823_07000.
Step 3: 3-Oxopropanoate <=> Acetyl-CoA. 3-Oxopropanoate + CoA + NAD+ <=> Acetyl-CoA + CO2 + NADH + H+ (R00705, EC 1.2.1.18, 1.2.1.27). Catalysed by malonate-semialdehyde dehydrogenase (acetylating) / methylmalonate-semialdehyde dehydrogenase: AK823_05735, AK823_06995. Alternatively: 3-Oxopropanoate + CoA + NADP+ <=> Acetyl-CoA + CO2 + NADPH + H+ (R00706, EC 1.2.1.18). Catalysed by malonate-semialdehyde dehydrogenase (acetylating) / methylmalonate-semialdehyde dehydrogenase: AK823_05735, AK823_06995.

## C10-C20 isoprenoid biosynthesis, bacteria (module M00364, partly present)
Step 1: Dimethylallyl diphosphate + Isopentenyl diphosphate <=> Geranyl diphosphate. Dimethylallyl diphosphate + Isopentenyl diphosphate <=> Diphosphate + Geranyl diphosphate (R01658, EC 2.5.1.1). Catalysed by farnesyl diphosphate synthase: AK823_12220.
Step 2: Geranyl diphosphate + Isopentenyl diphosphate <=> trans,trans-Farnesyl diphosphate. Geranyl diphosphate + Isopentenyl diphosphate <=> Diphosphate + trans,trans-Farnesyl diphosphate (R02003, EC 2.5.1.10). Catalysed by farnesyl diphosphate synthase: AK823_12220.
Step 3: trans,trans-Farnesyl diphosphate + Isopentenyl diphosphate <=> Geranylgeranyl diphosphate. Reaction R02061. No gene is listed for this step.

## Methionine degradation (module M00035, partly present)
Step 1: L-Methionine <=> S-Adenosyl-L-methionine. Orthophosphate + Diphosphate + S-Adenosyl-L-methionine <=> ATP + L-Methionine + H2O (R00177, EC 2.5.1.6). Catalysed by S-adenosylmethionine synthetase: AK823_04565.
Step 2: S-Adenosyl-L-methionine <=> S-Adenosyl-L-homocysteine. Reaction R04858. No gene is listed for this step.
Step 3: S-Adenosyl-L-homocysteine <=> L-Homocysteine. S-Adenosyl-L-homocysteine + H2O <=> Adenosine + L-Homocysteine (R00192, EC 3.13.2.1). Catalysed by adenosylhomocysteinase: AK823_06120.
Step 4: L-Serine + L-Homocysteine <=> L-Cystathionine. Reaction R01290. No gene is listed for this step.

## GABA biosynthesis, eukaryotes, putrescine => GABA (module M00135, partly present)
Step 1: Putrescine <=> N-Acetylputrescine. Reaction R01156. No gene is listed for this step.
Step 2: N-Acetylputrescine <=> N4-Acetylaminobutanal. N-Acetylputrescine + H2O + Oxygen <=> N4-Acetylaminobutanal + Ammonia + Hydrogen peroxide (R04025, EC 1.4.3.4). Catalysed by monoamine oxidase: AK823_07630, AK823_07645.
Step 3: N4-Acetylaminobutanal <=> 4-Acetamidobutanoate. N4-Acetylaminobutanal + NAD+ + H2O <=> 4-Acetamidobutanoate + NADH + H+ (R05050, EC 1.2.1.3). Catalysed by aldehyde dehydrogenase (NAD+): AK823_05680.
Step 4: 4-Acetamidobutanoate <=> 4-Aminobutanoate. Reaction R01987. No gene is listed for this step.

## Acylglycerol degradation (module M00098, partly present)
Step 1: Triacylglycerol <=> 1,2-Diacyl-sn-glycerol. Triacylglycerol + H2O <=> 1,2-Diacyl-sn-glycerol + Fatty acid (R02250, EC 3.1.1.3). Catalysed by triacylglycerol lipase: AK823_02630.
Step 2: 1,2-Diacyl-sn-glycerol <=> 1-Acylglycerol. 1,2-Diacyl-sn-glycerol + H2O <=> 1-Acylglycerol + Fatty acid (R02687, EC 3.1.1.3). Catalysed by triacylglycerol lipase: AK823_02630.
Step 3: 1-Acylglycerol <=> Glycerol. Reaction R01351. No gene is listed for this step.

## UDP-Glc biosynthesis, Glc => UDP-Glc (module M00549, partly present)
Step 1: alpha-D-Glucose <=> alpha-D-Glucose 6-phosphate. Reaction R01786 or R02189. No gene is listed for this step.
Step 2: alpha-D-Glucose 6-phosphate <=> D-Glucose 1-phosphate. D-Glucose 1-phosphate <=> alpha-D-Glucose 6-phosphate (R00959, EC 5.4.2.2). Catalysed by phosphomannomutase / phosphoglucomutase: AK823_03420.
Step 3: D-Glucose 1-phosphate <=> UDP-glucose. UTP + D-Glucose 1-phosphate <=> Diphosphate + UDP-glucose (R00289, EC 2.7.7.9). Catalysed by UTP--glucose-1-phosphate uridylyltransferase: AK823_00710.

## Dissimilatory nitrate reduction, nitrate => ammonia (module M00530, partly present)
Step 1: Nitrate <=> Nitrite. Nitrite + Acceptor + H2O <=> Nitrate + Reduced acceptor (R00798, EC 1.7.99.-). Catalysed by nitrate reductase / nitrite oxidoreductase, alpha subunit: narZ (AK823_10485); nitrate reductase / nitrite oxidoreductase, beta subunit: narH (AK823_10480); nitrate reductase gamma subunit: AK823_10470. Alternatively: Nitrate + Hydroquinone <=> Nitrite + Quinone + H2O (R09497, EC 1.7.5.1). Catalysed by nitrate reductase / nitrite oxidoreductase, alpha subunit: narZ; nitrate reductase / nitrite oxidoreductase, beta subunit: narH; nitrate reductase gamma subunit: AK823_10470.
Step 2: Nitrite <=> Ammonia. Reaction R00787 or R05712. No gene is listed for this step.

## Dimethylsulfoniopropionate (DMSP) degradation, demethylation pathway, DMSP => methanethiol (module M00990, partly present)
Step 1: S,S-Dimethyl-beta-propiothetin <=> 3-(Methylthio)propanoate. Reaction R10333. No gene is listed for this step.
Step 2: 3-(Methylthio)propanoate <=> 3-(Methylthio)propanoyl-CoA. ATP + 3-(Methylthio)propanoate + CoA <=> AMP + Diphosphate + 3-(Methylthio)propanoyl-CoA (R10820, EC 6.2.1.44). Catalysed by 3-(methylthio)propionyl---CoA ligase: AK823_01135, AK823_04625.
